Pyruvate metabolism in Corynebacterium striatum
Subsystem of 43770.575 (emmamglass/Bacterial_Pathogens_GENRE_Database), a genome-scale metabolic model of Corynebacterium striatum. It holds 11 reactions and 16 genes.
The model file names no subsystems; reactions are grouped by the subsystem or pathway that their identifiers have in BiGG, VMH, KEGG or MetaCyc, so a group may be only a fragment of its pathway.
Identifiers like nmg:Nmag_0463 are KEGG genes, often of other species, which seem to stand in for this genome's matching genes.

- H2O + (R)-S-Lactoylglutathione <-> GSH + H+ + D-Lactate in the cytosol. Glyoxalase Ii (EC 3.1.2.6), encoded by nmg:Nmag_0463 or azr:CJ010_24085 or cstr:CBE89_06550 or gpa:GPA_09210 or haxi:HAALTHF_35130n.
- (R)-S-Lactoylglutathione <-> 2-Oxopropanal + GSH in the cytosol. (R)-S-Lactoylglutathione methylglyoxal-lyase (isomerizing) (EC 4.4.1.5), encoded by rtn:A6122_0786.
- L-Lactate + 2 Cytochrome c3+ <-> Pyruvate + 2 H+ + 2 Cytochrome c2+ in the cytosol. L-Lactate Dehydrogenase (Ferricytochrome) (EC 1.1.2.3), encoded by car:cauri_0795.
- CoA + Pyruvate <-> Acetyl-CoA + Formate in the cytosol. Pyruvate Formate Lyase (EC 2.3.1.54), encoded by cstr:CBE89_03450 or cstr:CBE89_03445.
- H2O + Acetyl-CoA -> CoA + Acetate + H+ in the cytosol. Acetyl-CoA hydrolase (EC 3.1.2.1), encoded by rle:pRL90030.
- Ferricytochrome b1 + H2O + Pyruvate <-> Ferrocytochrome b1 + CO2 + Acetate + 2 H+ in the cytosol. Pyruvate:Ubiquinone Oxidoreductase (EC 1.2.5.1), encoded by cstr:CBE89_03000.
- NTP + Pyruvate <-> NDP + Phosphoenolpyruvate + H+ in the cytosol. NTP:pyruvate O2-phosphotransferase (EC 2.7.1.40), encoded by cstr:CBE89_05355.
- H2O + CO2 + Phosphoenolpyruvate <-> Phosphate + Oxaloacetate + H+ in the cytosol. Phosphoenolpyruvate Carboxylase (EC 4.1.1.31), encoded by cstr:CBE89_11035.
- FAD + L-Malate <-> Oxaloacetate + FADH2 in the cytosol. (S)-Malate:(acceptor) oxidoreductase (EC 1.1.5.4), encoded by cstr:CBE89_05705.
- NAD + L-Malate <-> NADH + CO2 + Pyruvate in the cytosol. 'malic' enzyme (EC 1.1.1.38, 1.1.1.39), encoded by bsol:FSW04_19880.
- Acetylphosphate + H2O -> Phosphate + Acetate + H+ in the cytosol. Acylphosphatase (EC 3.6.1.7), encoded by cstr:CBE89_05420.